Pathway: Glyoxylate and dicarboxylate metabolism - Bacillus thuringiensis BMB171
KEGG pathway btb00630
Organism: Bacillus thuringiensis BMB171 (Prokaryotes > Bacteria > Bacilli > Bacillus)
Projected from a reference pathway through KEGG orthologs, so not all of it need apply to this organism.
Class: Metabolism > Carbohydrate metabolism

## Glyoxylate cycle (module M00012, complete in this genome)
1. Acetyl-CoA + Oxaloacetate <=> Citrate. Citrate + CoA <=> Acetyl-CoA + H2O + Oxaloacetate (R00351, EC 2.3.3.1, 2.3.3.5). Catalysed by citrate synthase: mmgD (BMB171_C2056); 2-methylcitrate synthase: citZ (BMB171_C4237).
2. Citrate <=> cis-Aconitate. Citrate <=> cis-Aconitate + H2O (R01325, EC 4.2.1.3). Catalysed by aconitate hydratase A / 2-methylisocitrate dehydratase: acnA (BMB171_C3290).
3. cis-Aconitate <=> Isocitrate. Isocitrate <=> cis-Aconitate + H2O (R01900, EC 4.2.1.3). Catalysed by aconitate hydratase A / 2-methylisocitrate dehydratase: acnA.
4. Isocitrate => Glyoxylate. Isocitrate <=> Succinate + Glyoxylate (R00479, EC 4.1.3.1). Catalysed by isocitrate/methylisocitrate lyase: aceA (BMB171_C0994).
5. Acetyl-CoA + Glyoxylate <=> (S)-Malate. (S)-Malate + CoA <=> Acetyl-CoA + H2O + Glyoxylate (R00472, EC 2.3.3.9). Catalysed by malate synthase: aceB (BMB171_C0993).
6. (S)-Malate <=> Oxaloacetate. (S)-Malate + NAD+ <=> Oxaloacetate + NADH + H+ (R00342, EC 1.1.1.37). Catalysed by malate dehydrogenase: mdh (BMB171_C4235).

## Further reactions
  Acetyl-CoA => Acetoacetyl-CoA. 2 Acetyl-CoA <=> CoA + Acetoacetyl-CoA (R00238, EC 2.3.1.9). Catalysed by acetyl-CoA C-acetyltransferase: BMB171_C3300, BMB171_C3687, BMB171_C4940.
  Acetoacetyl-CoA => (R)-3-Hydroxybutanoyl-CoA. (R)-3-Hydroxybutanoyl-CoA + NADP+ <=> Acetoacetyl-CoA + NADPH + H+ (R01977, EC 1.1.1.36). Catalysed by acetoacetyl-CoA reductase: phbB (BMB171_C1160).
  (R)-3-Hydroxybutanoyl-CoA => Crotonoyl-CoA. (R)-3-Hydroxybutanoyl-CoA <=> Crotonoyl-CoA + H2O (R03027, EC 4.2.1.55). Catalysed by 3-hydroxybutyryl-CoA dehydratase: BMB171_C1156.
  (2S)-Ethylmalonyl-CoA <=> (2R)-Ethylmalonyl-CoA (R09979, EC 5.1.99.1). Catalysed by methylmalonyl-CoA/ethylmalonyl-CoA epimerase: BMB171_C1701.
  (S)-Methylmalonyl-CoA => (R)-Methylmalonyl-CoA. (R)-Methylmalonyl-CoA <=> (S)-Methylmalonyl-CoA (R02765, EC 5.1.99.1). Catalysed by methylmalonyl-CoA/ethylmalonyl-CoA epimerase: BMB171_C1701.
  2-Phosphoglycolate => Glycolate. 2-Phosphoglycolate + H2O <=> Glycolate + Orthophosphate (R01334, EC 3.1.3.18). Catalysed by phosphoglycolate phosphatase: BMB171_C0299, BMB171_C1955, BMB171_C1967, BMB171_C2572.
  Glycolate + Oxygen <=> Glyoxylate + Hydrogen peroxide (R00475, EC 1.1.3.15). Catalysed by glycolate dehydrogenase FAD-linked subunit: glcD (BMB171_C1141); glycolate dehydrogenase iron-sulfur subunit: BMB171_C1140.
  Hydrogen peroxide => Oxygen. 2 Hydrogen peroxide <=> Oxygen + 2 H2O (R00009, EC 1.11.1.6). Catalysed by catalase: BMB171_C0741, katB (BMB171_C1016), BMB171_C2704.
  Glycine => L-Serine. 5,10-Methylenetetrahydrofolate + Glycine + H2O <=> Tetrahydrofolate + L-Serine (R00945, EC 2.1.2.1). Catalysed by glycine hydroxymethyltransferase: glyA (BMB171_C4913).
  Hydroxypyruvate => D-Glycerate. D-Glycerate + NAD+ <=> Hydroxypyruvate + NADH + H+ (R01388, EC 1.1.1.81). Catalysed by glyoxylate/hydroxypyruvate/2-ketogluconate reductase: BMB171_C4518.
  Hydroxypyruvate => D-Glycerate. D-Glycerate + NADP+ <=> Hydroxypyruvate + NADPH + H+ (R01392, EC 1.1.1.79, 1.1.1.81). Catalysed by glyoxylate/hydroxypyruvate/2-ketogluconate reductase: BMB171_C4518.
  Glycine => Ammonia. Glycine + Tetrahydrofolate + NAD+ <=> 5,10-Methylenetetrahydrofolate + Ammonia + CO2 + NADH + H+ (R01221, EC 1.4.1.27). Catalysed by glycine cleavage system P protein (glycine dehydrogenase) subunit 1: yqhJ (BMB171_C3877); glycine cleavage system P protein (glycine dehydrogenase) subunit 2: yqhK (BMB171_C3876); dihydrolipoyl dehydrogenase: acoL (BMB171_C2483), pdhD (BMB171_C3633), bfmbC (BMB171_C3823); glycine cleavage system T protein (aminomethyltransferase): gcvT (BMB171_C3878); glycine cleavage system H protein: gcvH (BMB171_C4600).
  Oxalate => Formate. Oxalate <=> Formate + CO2 (R00522, EC 4.1.1.2). Catalysed by oxalate decarboxylase: BMB171_C0905.
  Formate <=> CO2. Formate + NAD+ <=> H+ + CO2 + NADH (R00519, EC 1.17.1.9). Catalysed by formate dehydrogenase major subunit: BMB171_C0513, BMB171_C3248.
  Glycolate <=> Glyoxylate. Glycolate + NADP+ <=> Glyoxylate + NADPH + H+ (R00465, EC 1.1.1.79). Catalysed by glyoxylate/hydroxypyruvate/2-ketogluconate reductase: BMB171_C4518.
  Glycolate => Glyoxylate. Glycolate + Acceptor <=> Glyoxylate + Reduced acceptor (R00476, EC 1.1.99.14). Catalysed by glycolate dehydrogenase FAD-linked subunit: glcD; glycolate dehydrogenase iron-sulfur subunit: BMB171_C1140.
  L-Glutamate => L-Glutamine. ATP + L-Glutamate + Ammonia <=> ADP + Orthophosphate + L-Glutamine (R00253, EC 6.3.1.2). Catalysed by glutamine synthetase: glnA (BMB171_C3378).
  D-Glycerate => 2-Phospho-D-glycerate. D-Glycerate + ATP <=> 2-Phospho-D-glycerate + ADP (R08572, EC 2.7.1.165). Catalysed by glycerate 2-kinase: BMB171_C0147.
  Acetate => Acetyl-CoA. ATP + Acetate + CoA <=> AMP + Diphosphate + Acetyl-CoA (R00235, EC 6.2.1.1). Catalysed by acetyl-CoA synthetase: BMB171_C2248, BMB171_C4285, acsA (BMB171_C4302).
  N-Formylderivatives => Formate. Formamide + H2O <=> Formate + Ammonia (R00524, EC 3.5.1.49). Catalysed by formamidase: amiF (BMB171_C3603).
  N-Formylderivatives => Formate. L-Formylkynurenine + H2O <=> Formate + L-Kynurenine (R01959, EC 3.5.1.9). Catalysed by arylformamidase: kynB (BMB171_C2469).

## Modules complete in this genome
  Glyoxylate cycle (M00012)
  Glycine cleavage system (M00621)
